Biosynthesis of nucleotide sugars - Acinetobacter baumannii SDF
KEGG pathway abm01250
Organism: Acinetobacter baumannii SDF (Prokaryotes > Bacteria > other Gammaproteobacteria > Acinetobacter)
Genes are placed on KEGG's reference pathway by orthology. The organism may not use every step.
Class: Pathway map

## UDP-MurNAc biosynthesis, Fru-6P => UDP-MurNAc (module M00995, complete in this genome)
Step 1: D-Fructose 6-phosphate => D-Glucosamine 6-phosphate. L-Glutamine + D-Fructose 6-phosphate <=> L-Glutamate + D-Glucosamine 6-phosphate (R00768, EC 2.6.1.16). Catalysed by glutamine---fructose-6-phosphate transaminase (isomerizing): glmS (ABSDF3567).
Step 2: D-Glucosamine 6-phosphate => alpha-D-Glucosamine 1-phosphate. alpha-D-Glucosamine 1-phosphate <=> D-Glucosamine 6-phosphate (R02060, EC 5.4.2.10). Catalysed by phosphoglucosamine mutase: glmM (ABSDF3448).
Step 3: alpha-D-Glucosamine 1-phosphate => N-Acetyl-alpha-D-glucosamine 1-phosphate. Acetyl-CoA + alpha-D-Glucosamine 1-phosphate <=> CoA + N-Acetyl-alpha-D-glucosamine 1-phosphate (R05332, EC 2.3.1.157). Catalysed by bifunctional UDP-N-acetylglucosamine pyrophosphorylase / glucosamine-1-phosphate N-acetyltransferase: glmU (ABSDF3568).
Step 4: N-Acetyl-alpha-D-glucosamine 1-phosphate => UDP-N-acetyl-alpha-D-glucosamine. UTP + N-Acetyl-alpha-D-glucosamine 1-phosphate <=> Diphosphate + UDP-N-acetyl-alpha-D-glucosamine (R00416, EC 2.7.7.23). Catalysed by bifunctional UDP-N-acetylglucosamine pyrophosphorylase / glucosamine-1-phosphate N-acetyltransferase: glmU.
Step 5: UDP-N-acetyl-alpha-D-glucosamine => UDP-N-acetyl-3-(1-carboxyvinyl)-D-glucosamine. Phosphoenolpyruvate + UDP-N-acetyl-alpha-D-glucosamine <=> UDP-N-acetyl-3-(1-carboxyvinyl)-D-glucosamine + Orthophosphate (R00660, EC 2.5.1.7). Catalysed by UDP-N-acetylglucosamine 1-carboxyvinyltransferase: murA (ABSDF2841).
Step 6: UDP-N-acetyl-3-(1-carboxyvinyl)-D-glucosamine => UDP-N-acetylmuramate. UDP-N-acetylmuramate + NAD+ <=> UDP-N-acetyl-3-(1-carboxyvinyl)-D-glucosamine + NADH + H+ (R03191, EC 1.3.1.98). Catalysed by UDP-N-acetylmuramate dehydrogenase: murB (ABSDF2201). Alternatively: UDP-N-acetylmuramate + NADP+ <=> UDP-N-acetyl-3-(1-carboxyvinyl)-D-glucosamine + NADPH + H+ (R03192, EC 1.3.1.98). Catalysed by UDP-N-acetylmuramate dehydrogenase: murB.

## CMP-KDO biosynthesis, ribulose-5P => CMP-KDO (module M00063, complete in this genome)
Step 1: D-Ribulose 5-phosphate => D-Arabinose 5-phosphate. D-Arabinose 5-phosphate <=> D-Ribulose 5-phosphate (R01530, EC 5.3.1.13). Catalysed by arabinose-5-phosphate isomerase: kdsD (ABSDF2324).
Step 2: D-Arabinose 5-phosphate => 3-Deoxy-D-manno-octulosonate 8-phosphate. 3-Deoxy-D-manno-octulosonate 8-phosphate + Orthophosphate <=> Phosphoenolpyruvate + D-Arabinose 5-phosphate + H2O (R03254, EC 2.5.1.55). Catalysed by 2-dehydro-3-deoxyphosphooctonate aldolase (KDO 8-P synthase): kdsA (ABSDF2033).
Step 3: 3-Deoxy-D-manno-octulosonate 8-phosphate => 3-Deoxy-D-manno-octulosonate. 3-Deoxy-D-manno-octulosonate 8-phosphate + H2O <=> 3-Deoxy-D-manno-octulosonate + Orthophosphate (R03350, EC 3.1.3.45). Catalysed by 3-deoxy-D-manno-octulosonate 8-phosphate phosphatase (KDO 8-P phosphatase): kdsC (ABSDF2323).
Step 4: 3-Deoxy-D-manno-octulosonate => CMP-3-deoxy-D-manno-octulosonate. CTP + 3-Deoxy-D-manno-octulosonate <=> Diphosphate + CMP-3-deoxy-D-manno-octulosonate (R03351, EC 2.7.7.38). Catalysed by 3-deoxy-manno-octulosonate cytidylyltransferase (CMP-KDO synthetase): kdsB (ABSDF1724).

## UDP-MurNAc biosynthesis, anhMurNAc => UDP-MurNAc (module M00996, complete in this genome)
Step 1: 1,6-Anhydro-N-acetyl-beta-muramate => N-Acetylmuramic acid 6-phosphate. ATP + 1,6-Anhydro-N-acetyl-beta-muramate + H2O <=> ADP + N-Acetylmuramic acid 6-phosphate (R12755, EC 2.7.1.170). Catalysed by anhydro-N-acetylmuramic acid kinase: anmK (ABSDF0018).
Step 2: N-Acetylmuramic acid 6-phosphate => N-Acetylmuramate. N-Acetylmuramic acid 6-phosphate + H2O <=> N-Acetylmuramate + Orthophosphate (R11785, EC 3.1.3.105). Catalysed by N-acetyl-D-muramate 6-phosphate phosphatase: ABSDF0044.
Step 3: N-Acetylmuramate => N-Acetylmuramic acid alpha-1-phosphate. N-Acetylmuramate + ATP <=> N-Acetylmuramic acid alpha-1-phosphate + ADP (R11024, EC 2.7.1.221). Catalysed by N-acetylmuramate 1-kinase: ABSDF1715.
Step 4: N-Acetylmuramic acid alpha-1-phosphate => UDP-N-acetylmuramate. N-Acetylmuramic acid alpha-1-phosphate + UTP <=> UDP-N-acetylmuramate + Diphosphate (R11025, EC 2.7.7.99). Catalysed by N-acetyl-alpha-D-muramate 1-phosphate uridylyltransferase: ABSDF1716.

## UDP-Glc biosynthesis, Glc => UDP-Glc (module M00549, partly present)
Step 1: alpha-D-Glucose => alpha-D-Glucose 6-phosphate. Reaction R01786 or R02189. No gene is listed for this step.
Step 2: alpha-D-Glucose 6-phosphate => D-Glucose 1-phosphate. D-Glucose 1-phosphate <=> alpha-D-Glucose 6-phosphate (R00959, EC 5.4.2.2). Catalysed by phosphomannomutase / phosphoglucomutase: algC (ABSDF2549).
Step 3: D-Glucose 1-phosphate => UDP-glucose. UTP + D-Glucose 1-phosphate <=> Diphosphate + UDP-glucose (R00289, EC 2.7.7.9). Catalysed by UTP--glucose-1-phosphate uridylyltransferase: galU (ABSDF0079).

## UDP-GalNAcA biosynthesis, UDP-GlcNAc => UDP-GalNAcA (module M01036, partly present)
Step 1: UDP-N-acetyl-alpha-D-glucosamine => UDP-N-acetyl-2-amino-2-deoxy-D-glucuronate. UDP-N-acetyl-alpha-D-glucosamine + 2 NAD+ + H2O <=> UDP-N-acetyl-2-amino-2-deoxy-D-glucuronate + 2 NADH + 2 H+ (R00421, EC 1.1.1.136). Catalysed by UDP-N-acetyl-D-glucosamine/UDP-N-acetyl-D-galactosamine dehydrogenase: ABSDF0066.
Step 2: UDP-N-acetyl-2-amino-2-deoxy-D-glucuronate <=> UDP-N-acetyl-D-galactosaminuronic acid. Reaction R08706. No gene is listed for this step.
Step 3: From the substrate of step 1: UDP-N-acetyl-alpha-D-glucosamine <=> UDP-N-acetyl-D-galactosamine. Reaction R00418. No gene is listed for this step.
Step 4: UDP-N-acetyl-D-galactosamine => UDP-N-acetyl-D-galactosaminuronic acid. UDP-N-acetyl-D-galactosamine + 2 NAD+ + H2O <=> UDP-N-acetyl-D-galactosaminuronic acid + 2 NADH + 2 H+ (R06894, EC 1.1.1.-). Catalysed by UDP-N-acetyl-D-glucosamine/UDP-N-acetyl-D-galactosamine dehydrogenase: ABSDF0066.

## Further reactions
D-Mannose 6-phosphate <=> D-Mannose 1-phosphate (R01818, EC 5.4.2.8). Catalysed by phosphomannomutase: manB (ABSDF0083); phosphomannomutase / phosphoglucomutase: algC.
UDP-glucose => UDP-glucuronate. UDP-glucose + H2O + 2 NAD+ <=> UDP-glucuronate + 2 NADH + 2 H+ (R00286, EC 1.1.1.22). Catalysed by UDPglucose 6-dehydrogenase: ABSDF0080.
UDP-glucose <=> UDP-alpha-D-galactose (R00291, EC 5.1.3.2). Catalysed by UDP-glucose 4-epimerase: galE (ABSDF0082).
alpha-D-Glucose 6-phosphate <=> D-Fructose 6-phosphate (R13199, EC 5.3.1.9). Catalysed by glucose-6-phosphate isomerase: pgi (ABSDF0081).
N-Acetyl-D-glucosamine => N-Acetyl-alpha-D-glucosamine 1-phosphate. N-Acetyl-D-glucosamine + ATP <=> N-Acetyl-alpha-D-glucosamine 1-phosphate + ADP (R08968, EC 2.7.1.162, 2.7.1.-). Catalysed by N-acetylmuramate 1-kinase: ABSDF1715.

## Modules complete in this genome
CMP-KDO biosynthesis, ribulose-5P => CMP-KDO (M00063)
UDP-GlcNAc biosynthesis, prokaryotes, Fru-6P => UDP-GlcNAc (M00909)
UDP-MurNAc biosynthesis, Fru-6P => UDP-MurNAc (M00995)
UDP-MurNAc biosynthesis, anhMurNAc => UDP-MurNAc (M00996)
